Fructose and mannose metabolism in Cutibacterium acnes HL002PA2
Subsystem of AGORA2 Cutibacterium acnes HL002PA2, a genome-scale metabolic model of Cutibacterium acnes HL002PA2, version 2.01. It holds 19 reactions and 48 genes.

1. ATP:D-allose 6-phosphotransferase
   D-Allose + ATP ⇌ ADP + D-Allose 6-phosphate + H+  (cytosol)
   Genes: WP_002520522.1

2. D-Fructose 2-phosphate phosphatase
   beta-D-Fructose 2-phosphate + H2O ⇌ D-Fructose + H+ + phosphate  (cytosol)
   Genes: WP_032497236.1

3. Hexokinase (D-Fructose:ATP), EC 2.7.1.1, 2.7.1.4
   ATP + D-Fructose → ADP + D-Fructose 6-phosphate + H+  (cytosol)

4. ADP:D-fructose-6-phosphate 1-phosphotransferase
   ADP + D-Fructose 6-phosphate ⇌ AMP + D-Fructose 1,6-bisphosphate + H+  (cytosol)
   Genes: HMPREF9614_RS03110 or HMPREF9614_RS08315 or WP_002515739.1 or WP_002516803.1

5. Mannose-6-Phosphate Isomerase, EC 5.3.1.8
   D-Mannose 6-phosphate ⇌ D-Fructose 6-phosphate  (cytosol)
   Genes: (HMPREF9614_RS08360 or HMPREF9614_RS09255 or HMPREF9614_RS06250) or (WP_002516659.1 or WP_002515893.1)

6. Ketohexokinase, EC 2.7.1.3
   ATP + D-Fructose → ADP + D-Fructose 1-phosphate + H+  (cytosol)
   Genes: HMPREF9614_RS04615

7. D-Fructose 1-Phosphate D-Glyceraldehyde-3-Phosphate-Lyase, EC 4.1.2.13
   D-Fructose 1-phosphate ⇌ Dihydroxyacetone phosphate + D-Glyceraldehyde  (cytosol)
   Genes: HMPREF9614_RS09505

8. Triokinase, EC 2.7.1.28
   ATP + D-Glyceraldehyde → ADP + Glyceraldehyde 3-phosphate + H+  (cytosol)
   Genes: HMPREF9614_RS05550 or HMPREF9614_RS01745 or HMPREF9614_RS03220 or HMPREF9614_RS12050 or HMPREF9614_RS08660 or HMPREF9614_RS04165 or HMPREF9614_RS08195 or HMPREF9614_RS07200 or HMPREF9614_RS01445 or HMPREF9614_RS0111440 or HMPREF9614_RS01395 or WP_073842130.1 or HMPREF9614_RS02530 or HMPREF9614_RS12630 or HMPREF9614_RS01455 or HMPREF9614_RS02570 or HMPREF9614_RS0111460 or HMPREF9614_RS12170

9. xylose isomerase, EC 5.3.1.5
   D-glucose ⇌ D-Fructose  (cytosol)
   Genes: HMPREF9614_RS09005 or WP_002516362.1

10. ATP:erythritol 4-phosphotransferase
   ATP + Erythritol ⇌ ADP + D-Erythritol 4-phosphate  (cytosol)
   Genes: WP_002515920.1 or HMPREF9614_RS08635

11. Fructose-2, 6-Bisphosphate 2-Phosphatase, EC 3.1.3.46
   beta-D-fructofuranose 2,6-bisphosphate(4-) + H2O → D-Fructose 6-phosphate + phosphate  (cytosol)
   Genes: HMPREF9614_RS09175 or HMPREF9614_RS09170

12. L-fucose isomerase, EC 5.3.1.25
   L-fucose ⇌ L-fuculose  (cytosol)
   Genes: HMPREF9614_RS00295 or HMPREF9614_RS00290

13. Fucokinase, EC 2.7.1.52
   ATP + L-fucose → ADP + L-Fucose 1-phosphate + H+  (cytosol)
   Genes: WP_002515850.1 or HMPREF9614_RS07685

14. mannose-1-phosphate guanylyltransferase, EC 2.7.7.13
   GTP + H+ + D-Mannose 1-phosphate → GDP-alpha-D-mannose(2-) + Diphosphate  (cytosol)
   Genes: (HMPREF9614_RS05095 or WP_002516532.1) or (HMPREF9614_RS05095 or WP_002516532.1)

15. mannitol:NAD+ 1-oxidoreductase
   D-Mannitol + NAD+ ⇌ H+ + D-Mannose + NADH  (cytosol)
   Genes: WP_002537728.1

16. Hexokinase (D-Mannose:ATP), EC 2.7.1.1, 2.7.1.7
   ATP + D-Mannose → ADP + H+ + D-Mannose 6-phosphate  (cytosol)

17. Phosphomannomutase, EC 5.4.2.8
   D-Mannose 1-phosphate ⇌ D-Mannose 6-phosphate  (cytosol)
   Genes: WP_002537703.1

18. D-Sorbitol Dehydrogenase (D-Fructose Producing), EC 1.1.1.14, 1.1.1.15
   NAD+ + D-glucitol → D-Fructose + H+ + NADH  (cytosol)
   Genes: HMPREF9614_RS01680

19. salicylaldehyde:NAD+ oxidoreductase
   H2O + NAD+ + Salicylaldehyde ⇌ 2 H+ + NADH + Salicylic acid, o-Hydroxybenzoic acid  (cytosol)
   Genes: WP_011183651.1 or HMPREF9614_RS06850